One subsystem of AGORA2 Streptococcus agalactiae BSU108, a genome-scale metabolic model of Streptococcus agalactiae BSU108, version 2.01: 6 reactions and 5 genes.

1. Lysine biosynthesis AAA pathway 2/AcetylCoA to Lysine
   N2-Acetyl-L-aminoadipyl-delta-phosphate + Nicotinamide adenine dinucleotide phosphate - reduced -> N2-Acetyl-L-aminoadipate semialdehyde + Nicotinamide adenine dinucleotide phosphate + hydrogenphosphate  (cytosol)
   Genes: SAG0109_RS117470 or QOR44_RS05270

2. Acetyl-L,L-diaminopimelate aminotransferase, EC 2.6.1.-
   2-Oxoglutarate + N6-Acetyl-LL-2,6-diaminoheptanedioate <-> N Acetyl L 2 amino 6 oxopimelate + L-glutamate  (cytosol)
   Genes: 1154833.3.1515.peg

3. N2-(D-1-carboxylethyl)-L-lysine:NADP+ oxidoreductase (L-lysine-forming)
   Water + Lysopine + Nicotinamide adenine dinucleotide phosphate <-> proton + L-lysine + Nicotinamide adenine dinucleotide phosphate - reduced + Pyruvate  (cytosol)
   Genes: proC or SAG0109_RS114305

4. dihydrodipicolinate synthase, EC 4.3.3.7
   L-Aspartate 4-semialdehyde + Pyruvate -> 2,3-Dihydrodipicolinate + 2 Water + proton  (cytosol)

5. dihydrodipicolinate reductase (NADPH), EC 1.3.1.26
   2,3-Dihydrodipicolinate + proton + Nicotinamide adenine dinucleotide phosphate - reduced -> Nicotinamide adenine dinucleotide phosphate + 2,3,4,5-Tetrahydrodipicolinate  (cytosol)

6. 2,3,4,5-Tetrahydrodipicolinate conversion to L-2-Amino-6-oxopimelate (spontaneous)
   Water + proton + 2,3,4,5-Tetrahydrodipicolinate -> L-2-Amino-6-oxopimelate  (cytosol)

Genes: SAG0109_RS117470, QOR44_RS05270, 1154833.3.1515.peg, proC, SAG0109_RS114305

Subsystem: Lysine metabolism